AGORA2 Salmonella enterica subsp enterica serovar Paratyphi A str JX05 19: genome-scale metabolic model of Salmonella enterica subsp enterica serovar Paratyphi A str JX05 19 (version 2.01)
AGORA2 reconstructs the metabolism of human-associated microbes: drafts from KBase/ModelSEED refined with the DEMETER pipeline (Heinken et al. 2023, PMID 36658342).

The model has 1876 reactions, 1534 metabolites and 914 genes. Metabolites by compartment: cytosol 1152, extracellular space 191, periplasm 191.

Subsystems (reactions, genes):
- Transport, periplasmatic: 409, 0
- Exchange/demand reaction: 209, 100
- Glycerophospholipid metabolism: 189, 25
- Fatty acid synthesis: 127, 7
- Nucleotide interconversion: 74, 41
- Glycolysis/gluconeogenesis: 36, 39
- Vitamin B12 metabolism: 36, 29
- Cell wall biosynthesis: 35, 23
- Arginine and proline metabolism: 33, 32
- Reactions with no subsystem: 31, 15
- Lipopolysaccharide biosynthesis: 30, 22
- Pentose phosphate pathway: 28, 27
- Valine, leucine, and isoleucine metabolism: 27, 27
- Ubiquinone and other terpenoid-quinone biosynthesis: 24, 17
- Pyruvate metabolism: 24, 31
- Folate metabolism: 23, 18
- Pyrimidine synthesis: 23, 17
- Citric acid cycle: 22, 33
- Methionine and cysteine metabolism: 20, 23
- Fructose and mannose metabolism: 19, 20
- Peptide metabolism: 18, 7
- Starch and sucrose metabolism: 18, 13
- Glycine, serine, alanine, and threonine metabolism: 18, 28
- NAD metabolism: 18, 19
- Biotin metabolism: 17, 9
- Histidine metabolism: 17, 13
- Pentose and glucuronate interconversions: 16, 17
- Aminosugar metabolism: 16, 15
- Lysine metabolism: 15, 12
- Terpenoid backbone biosynthesis: 15, 9
- Vitamin B6 metabolism: 13, 12
- Purine synthesis: 13, 11
- Thiamine metabolism: 13, 14
- Vitamin B2 metabolism: 13, 14
- Tyrosine metabolism: 12, 14
- Drug metabolism: 12, 3
- Purine catabolism: 12, 11
- CoA synthesis: 12, 11
- Phenylalanine metabolism: 12, 18
- Pyrimidine catabolism: 12, 9
- Glutamate metabolism: 11, 17
- Glyoxylate and dicarboxylate metabolism: 11, 20
- Propanoate metabolism: 10, 15
- Fatty acid oxidation: 10, 7
- Alanine and aspartate metabolism: 10, 16
- Tryptophan metabolism: 9, 12
- Heme synthesis: 9, 8
- Galactose metabolism: 9, 9
- Glutathione metabolism: 8, 12
- Urea cycle: 7, 10
- Butanoate metabolism: 6, 6
- Sulfur metabolism: 6, 8
- Unassigned: 6, 8
- Ascorbate and aldarate metabolism: 5, 3
- Others: 5, 6
- Beta-alanine metabolism: 4, 3
- Nucleotide salvage pathway: 4, 4
- Cholesterol metabolism: 4, 3
- Tetrahydrobiopterin metabolism: 3, 2
- Plant polysaccharide degradation: 3, 1
- Inositol phosphate metabolism: 3, 1
- Nitrogen metabolism: 3, 2
- ROS detoxification: 3, 6
- Biosynthesis of siderophore group nonribosomal peptides: 2, 2
- Nucleotide sugar metabolism: 2, 5
- tRNA Charging: 2, 2
- Carbon fixation pathways in prokaryotes: 1, 1
- Phosphonate and phosphinate metabolism: 1, 1
- Aminobenzoate degradation: 1, 1
- Transport, extracellular: 1, 0
- Miscellaneous: 1, 1
- Squalene and cholesterol synthesis: 1, 1
- Aminophosphonate metabolism: 1, 1
- Oxidative phosphorylation: 1, 1
- Lipoate metabolism: 1, 2
- Selenoamino acid metabolism: 1, 1